486.36 (emmamglass/PATHGENN): Exchange and demand reactions
Organism: Neisseria lactamica
49 reactions.

Boundary reactions, extracellular, both ways: L-Leucine; Ca2+; Nicotinamide; L-Tryptophan; K+; BIOT; Mg; Cl-; L-Phenylalanine; Riboflavin; L-Tyrosine; L-Valine; Deoxycytidine; Citrulline; Guanosine; Citrate; D-Fructose; L-Asparagine; PAN; Mn2+; Thiamin; L-Threonine; Oxaloacetate; L-Methionine; L-Histidine; Pyridoxol; L-Proline; Tetrathionate; Co2+; Inosine; Phosphate; Fe2+; Na+; H2O; H+; methymenaquinol 7; Sulfite; L-Alanine; L-Arginine; L-Aspartate; L-Cysteine; L-Glutamine; L-Glutamate; Glycine; L-Isoleucine; L-Lysine; L-Serine; D-Glucose.

Boundary reactions, cytosol, leaves the system: Biomass.